Pathway: Carbon metabolism - Rubellicoccus peritrichatus
KEGG pathway puo01200
Organism: Rubellicoccus peritrichatus (Prokaryotes > Bacteria > Verrucomicrobiota > Rubellicoccus)
Derived from the reference map by orthology, which does not show that the pathway is active here.
Class: Pathway map

Carbon metabolism is the most basic aspect of life. This map presents an overall view of central carbon metabolism, where the number of carbons is shown for each compound denoted by a circle, excluding a cofactor (CoA, CoM, THF, or THMPT) that is replaced by an asterisk. The map contains carbon utilization pathways of glycolysis (map00010), pentose phosphate pathway (map00030), and citrate cycle (map00020), and six known carbon fixation pathways (map00710 and map00720) as well as some pathways of methane metabolism (map00680). The six carbon fixation pathways are: (1) reductive pentose phosphate cycle (Calvin cycle) in plants and cyanobacteria that perform oxygenic photosynthesis, (2) reductive citrate cycle in photosynthetic green sulfur bacteria and some chemolithoautotrophs, (3) 3-hydroxypropionate bi-cycle in photosynthetic green nonsulfur bacteria, two variants of 4-hydroxybutyrate pathways in Crenarchaeota called (4) hydroxypropionate-hydroxybutyrate cycle and (5) dicarboxylate-hydroxybutyrate cycle, and (6) reductive acetyl-CoA pathway in methanogenic bacteria.

Pentose phosphate pathway (Pentose phosphate cycle) (module M00004, complete in this genome):
Step 1: beta-D-Glucose 6-phosphate => D-Glucono-1,5-lactone 6-phosphate. beta-D-Glucose 6-phosphate + NADP+ <=> D-Glucono-1,5-lactone 6-phosphate + NADPH + H+ (R02736, EC 1.1.1.363, 1.1.1.49). Catalysed by glucose-6-phosphate 1-dehydrogenase: zwf (RZN69_06570). Alternatively: beta-D-Glucose 6-phosphate + NAD+ <=> D-Glucono-1,5-lactone 6-phosphate + NADH + H+ (R10907, EC 1.1.1.363). Catalysed by glucose-6-phosphate 1-dehydrogenase: zwf.
Step 2: D-Glucono-1,5-lactone 6-phosphate => 6-Phospho-D-gluconate. D-Glucono-1,5-lactone 6-phosphate + H2O <=> 6-Phospho-D-gluconate (R02035, EC 3.1.1.31). Catalysed by 6-phosphogluconolactonase: RZN69_04925.
Step 3: 6-Phospho-D-gluconate => D-Ribulose 5-phosphate. 6-Phospho-D-gluconate + NADP+ <=> D-Ribulose 5-phosphate + CO2 + NADPH + H+ (R01528, EC 1.1.1.44). Catalysed by 6-phosphogluconate dehydrogenase: gndA (RZN69_16765), gnd (RZN69_16775). Alternatively: 6-Phospho-D-gluconate + NAD+ <=> D-Ribulose 5-phosphate + CO2 + NADH + H+ (R10221, EC 1.1.1.343). Catalysed by 6-phosphogluconate dehydrogenase: gndA, gnd.
Step 4: D-Ribulose 5-phosphate <=> D-Xylulose 5-phosphate (R01529, EC 5.1.3.1). Catalysed by ribulose-phosphate 3-epimerase: rpe (RZN69_21485).
Step 5: From the product of step 3: D-Ribulose 5-phosphate <=> D-Ribose 5-phosphate. D-Ribose 5-phosphate <=> D-Ribulose 5-phosphate (R01056, EC 5.3.1.6). Catalysed by ribose 5-phosphate isomerase B: rpiB (RZN69_08045).
Step 6: D-Ribose 5-phosphate + D-Xylulose 5-phosphate <=> Sedoheptulose 7-phosphate + D-Glyceraldehyde 3-phosphate. Sedoheptulose 7-phosphate + D-Glyceraldehyde 3-phosphate <=> D-Ribose 5-phosphate + D-Xylulose 5-phosphate (R01641, EC 2.2.1.1). Catalysed by transketolase: tkt (RZN69_12840).
Step 7: Sedoheptulose 7-phosphate + D-Glyceraldehyde 3-phosphate <=> D-Erythrose 4-phosphate + D-Fructose 6-phosphate (R08575, EC 2.2.1.2). Catalysed by transaldolase: tal (RZN69_02265).
Step 8: D-Erythrose 4-phosphate + D-Xylulose 5-phosphate <=> D-Fructose 6-phosphate + D-Glyceraldehyde 3-phosphate. D-Fructose 6-phosphate + D-Glyceraldehyde 3-phosphate <=> D-Erythrose 4-phosphate + D-Xylulose 5-phosphate (R01067, EC 2.2.1.1). Catalysed by transketolase: tkt.
Step 9: D-Fructose 6-phosphate <=> alpha-D-Glucose 6-phosphate. alpha-D-Glucose 6-phosphate <=> D-Fructose 6-phosphate (R13199, EC 5.3.1.9). Catalysed by glucose-6-phosphate isomerase: RZN69_06660.
Step 10: alpha-D-Glucose 6-phosphate <=> beta-D-Glucose 6-phosphate (R02739, EC 5.3.1.9). Catalysed by glucose-6-phosphate isomerase: RZN69_06660.

Glycolysis (Embden-Meyerhof pathway), glucose => pyruvate (module M00001, complete in this genome):
Step 1: alpha-D-Glucose => alpha-D-Glucose 6-phosphate. Polyphosphate + alpha-D-Glucose <=> Polyphosphate + alpha-D-Glucose 6-phosphate (R02189, EC 2.7.1.63). Catalysed by polyphosphate glucokinase: RZN69_20945.
Step 2: alpha-D-Glucose 6-phosphate <=> D-Fructose 6-phosphate. Reaction R13199 (RZN69_06660), as in step 9 of module M00004.
Step 3: D-Fructose 6-phosphate => D-Fructose 1,6-bisphosphate. ATP + D-Fructose 6-phosphate <=> ADP + D-Fructose 1,6-bisphosphate (R00756, EC 2.7.1.11). Catalysed by ATP-dependent phosphofructokinase / diphosphate-dependent phosphofructokinase: RZN69_04115.
Step 4: D-Fructose 1,6-bisphosphate <=> Glycerone phosphate + D-Glyceraldehyde 3-phosphate (R01068, EC 4.1.2.13). Catalysed by fructose-bisphosphate aldolase, class I: RZN69_05200.
Step 5: Glycerone phosphate <=> D-Glyceraldehyde 3-phosphate. D-Glyceraldehyde 3-phosphate <=> Glycerone phosphate (R01015, EC 5.3.1.1). Catalysed by triosephosphate isomerase (TIM): tpiA (RZN69_12185).
Step 6: D-Glyceraldehyde 3-phosphate <=> 3-Phospho-D-glyceroyl phosphate. D-Glyceraldehyde 3-phosphate + Orthophosphate + NAD+ <=> 3-Phospho-D-glyceroyl phosphate + NADH + H+ (R01061, EC 1.2.1.12). Catalysed by glyceraldehyde 3-phosphate dehydrogenase (phosphorylating): gap (RZN69_16055).
Step 7: 3-Phospho-D-glyceroyl phosphate <=> 3-Phospho-D-glycerate. ATP + 3-Phospho-D-glycerate <=> ADP + 3-Phospho-D-glyceroyl phosphate (R01512, EC 2.7.2.3). Catalysed by phosphoglycerate kinase: RZN69_12180.
Step 8: 3-Phospho-D-glycerate <=> 2-Phospho-D-glycerate. 2-Phospho-D-glycerate <=> 3-Phospho-D-glycerate (R01518, EC 5.4.2.11). Catalysed by 2,3-bisphosphoglycerate-dependent phosphoglycerate mutase: gpmA (RZN69_05235); 2,3-bisphosphoglycerate-dependent phosphoglycerate mutase: RZN69_07750.
Step 9: 2-Phospho-D-glycerate <=> Phosphoenolpyruvate. 2-Phospho-D-glycerate <=> Phosphoenolpyruvate + H2O (R00658, EC 4.2.1.11). Catalysed by enolase 1/2/3: eno (RZN69_04075).
Step 10: Phosphoenolpyruvate => Pyruvate. ATP + Pyruvate <=> ADP + Phosphoenolpyruvate (R00200, EC 2.7.1.40). Catalysed by pyruvate kinase: pyk (RZN69_11965).

Citrate cycle (TCA cycle, Krebs cycle) (module M00009, complete in this genome):
Step 1: Acetyl-CoA + Oxaloacetate <=> Citrate. Citrate + CoA <=> Acetyl-CoA + H2O + Oxaloacetate (R00351, EC 2.3.3.1). Catalysed by citrate synthase: RZN69_13170.
Step 2: Citrate => Isocitrate. Citrate <=> cis-Aconitate + H2O (R01325, EC 4.2.1.3). Catalysed by aconitate hydratase A / 2-methylisocitrate dehydratase: acnA (RZN69_01560). Then: Isocitrate <=> cis-Aconitate + H2O (R01900, EC 4.2.1.3). Catalysed by aconitate hydratase A / 2-methylisocitrate dehydratase: acnA. Alternatively: Citrate <=> Isocitrate (R01324, EC 4.2.1.3). Catalysed by aconitate hydratase A / 2-methylisocitrate dehydratase: acnA.
Step 3: Isocitrate => 2-Oxoglutarate. Isocitrate + NADP+ <=> Oxalosuccinate + NADPH + H+ (R01899, EC 1.1.1.42). Catalysed by isocitrate dehydrogenase: RZN69_09745. Then: Oxalosuccinate <=> 2-Oxoglutarate + CO2 (R00268, EC 1.1.1.42). Catalysed by isocitrate dehydrogenase: RZN69_09745. Alternatively: Isocitrate + NADP+ <=> 2-Oxoglutarate + CO2 + NADPH + H+ (R00267, EC 1.1.1.42). Catalysed by isocitrate dehydrogenase: RZN69_09745.
Step 4: 2-Oxoglutarate + Enzyme N6-(lipoyl)lysine => [Dihydrolipoyllysine-residue succinyltransferase] S-succinyldihydrolipoyllysine. 2-Oxoglutarate + Thiamin diphosphate <=> 3-Carboxy-1-hydroxypropyl-ThPP + CO2 (R00621, EC 1.2.4.2). Catalysed by 2-oxoglutarate dehydrogenase E1 component: RZN69_03900. Then: 3-Carboxy-1-hydroxypropyl-ThPP + Enzyme N6-(lipoyl)lysine <=> [Dihydrolipoyllysine-residue succinyltransferase] S-succinyldihydrolipoyllysine + Thiamin diphosphate (R03316, EC 1.2.4.2). Catalysed by 2-oxoglutarate dehydrogenase E1 component: RZN69_03900. Alternatively: 2-Oxoglutarate + Enzyme N6-(lipoyl)lysine <=> [Dihydrolipoyllysine-residue succinyltransferase] S-succinyldihydrolipoyllysine + CO2 (R01700, EC 1.2.4.2). Catalysed by 2-oxoglutarate dehydrogenase E1 component: RZN69_03900.
Step 5: [Dihydrolipoyllysine-residue succinyltransferase] S-succinyldihydrolipoyllysine => Succinyl-CoA + Enzyme N6-(dihydrolipoyl)lysine. Succinyl-CoA + Enzyme N6-(dihydrolipoyl)lysine <=> CoA + [Dihydrolipoyllysine-residue succinyltransferase] S-succinyldihydrolipoyllysine (R02570, EC 2.3.1.61). Catalysed by 2-oxoglutarate dehydrogenase E2 component (dihydrolipoamide succinyltransferase): odhB (RZN69_03905).
Step 6: Enzyme N6-(dihydrolipoyl)lysine => Enzyme N6-(lipoyl)lysine. Enzyme N6-(dihydrolipoyl)lysine + NAD+ <=> Enzyme N6-(lipoyl)lysine + NADH + H+ (R07618, EC 1.8.1.4). Catalysed by dihydrolipoyl dehydrogenase: lpdA (RZN69_03910), lpdA (RZN69_07745).
Step 7: Succinyl-CoA <=> Succinate. ATP + Succinate + CoA <=> ADP + Orthophosphate + Succinyl-CoA (R00405, EC 6.2.1.5). Catalysed by succinyl-CoA synthetase alpha subunit: sucD (RZN69_00375); succinyl-CoA synthetase beta subunit: sucC (RZN69_00370).
Step 8: Succinate <=> Fumarate. Quinone + Succinate <=> Hydroquinone + Fumarate (R02164, EC 1.3.5.1). Catalysed by succinate dehydrogenase flavoprotein subunit: RZN69_00865; succinate dehydrogenase iron-sulfur subunit: RZN69_00860; succinate dehydrogenase cytochrome b subunit: RZN69_00870.
Step 9: Fumarate <=> (S)-Malate. (S)-Malate <=> Fumarate + H2O (R01082, EC 4.2.1.2). Catalysed by fumarate hydratase, class II: RZN69_19780.
Step 10: (S)-Malate => Oxaloacetate. (S)-Malate + NAD+ <=> Oxaloacetate + NADH + H+ (R00342, EC 1.1.1.37). Catalysed by malate dehydrogenase: RZN69_07800. Alternatively: (S)-Malate + Quinone <=> Oxaloacetate + Hydroquinone (R00361, EC 1.1.5.4). Catalysed by malate dehydrogenase (quinone): mqo (RZN69_14470).

Glycine cleavage system (module M00621, complete in this genome):
Step 1: Glycine + Lipoylprotein <=> [Protein]-S8-aminomethyldihydrolipoyllysine + CO2 (R03425, EC 1.4.4.2). Catalysed by glycine cleavage system P protein (glycine dehydrogenase): gcvPB (RZN69_08375); glycine cleavage system P protein (glycine dehydrogenase) subunit 1: gcvPA (RZN69_11210); glycine cleavage system P protein (glycine dehydrogenase) subunit 2: gcvPB (RZN69_11205).
Step 2: [Protein]-S8-aminomethyldihydrolipoyllysine + Tetrahydrofolate <=> Dihydrolipoylprotein + 5,10-Methylenetetrahydrofolate + Ammonia (R04125, EC 2.1.2.10). Catalysed by glycine cleavage system T protein (aminomethyltransferase): gcvT (RZN69_00745).
Step 3: Dihydrolipoylprotein => Lipoylprotein. Dihydrolipoylprotein + NAD+ <=> Lipoylprotein + NADH + H+ (R03815, EC 1.8.1.4). Catalysed by dihydrolipoyl dehydrogenase: lpdA.
Step 4: From the substrate of step 2: Glycine + Tetrahydrofolate => Ammonia + 5,10-Methylenetetrahydrofolate. Glycine + Tetrahydrofolate + NAD+ <=> 5,10-Methylenetetrahydrofolate + Ammonia + CO2 + NADH + H+ (R01221, EC 1.4.1.27). Catalysed by glycine cleavage system P protein (glycine dehydrogenase): gcvPB; glycine cleavage system P protein (glycine dehydrogenase) subunit 1: gcvPA; glycine cleavage system P protein (glycine dehydrogenase) subunit 2: gcvPB; dihydrolipoyl dehydrogenase: lpdA; glycine cleavage system T protein (aminomethyltransferase): gcvT; glycine cleavage system H protein: gcvH (RZN69_13225).

Pyruvate oxidation, pyruvate => acetyl-CoA (module M00307, complete in this genome):
Step 1: Pyruvate + Thiamin diphosphate => 2-(alpha-Hydroxyethyl)thiamine diphosphate. Pyruvate + Thiamin diphosphate <=> 2-(alpha-Hydroxyethyl)thiamine diphosphate + CO2 (R00014, EC 1.2.4.1). Catalysed by pyruvate dehydrogenase E1 component subunit alpha: pdhA (RZN69_04895); pyruvate dehydrogenase E1 component subunit beta: RZN69_04890.
Step 2: 2-(alpha-Hydroxyethyl)thiamine diphosphate + Enzyme N6-(lipoyl)lysine <=> [Dihydrolipoyllysine-residue acetyltransferase] S-acetyldihydrolipoyllysine + Thiamin diphosphate (R03270, EC 1.2.4.1). Catalysed by pyruvate dehydrogenase E1 component subunit alpha: pdhA; pyruvate dehydrogenase E1 component subunit beta: RZN69_04890.
Step 3: [Dihydrolipoyllysine-residue acetyltransferase] S-acetyldihydrolipoyllysine => Acetyl-CoA + Enzyme N6-(dihydrolipoyl)lysine. Acetyl-CoA + Enzyme N6-(dihydrolipoyl)lysine <=> CoA + [Dihydrolipoyllysine-residue acetyltransferase] S-acetyldihydrolipoyllysine (R02569, EC 2.3.1.12). Catalysed by pyruvate dehydrogenase E2 component (dihydrolipoyllysine-residue acetyltransferase): RZN69_04885.
* Alternative to steps 1-3: Pyruvate => Acetyl-CoA. Pyruvate + CoA + NAD+ <=> Acetyl-CoA + CO2 + NADH + H+ (R00209, EC 1.2.1.104). Catalysed by pyruvate dehydrogenase E1 component subunit alpha: pdhA; pyruvate dehydrogenase E1 component subunit beta: RZN69_04890; dihydrolipoyl dehydrogenase: lpdA; pyruvate dehydrogenase E2 component (dihydrolipoyllysine-residue acetyltransferase): RZN69_04885. Alternatively: 2 Reduced ferredoxin + Acetyl-CoA + CO2 + 2 H+ <=> 2 Oxidized ferredoxin + Pyruvate + CoA (R01196, EC 1.2.7.1). Catalysed by pyruvate-ferredoxin/flavodoxin oxidoreductase: nifJ (RZN69_07825). Alternatively: Pyruvate + CoA + Oxidized flavodoxin <=> Acetyl-CoA + CO2 + Reduced flavodoxin (R10866, EC 1.2.8.1). Catalysed by pyruvate-ferredoxin/flavodoxin oxidoreductase: nifJ.
Step 4: Enzyme N6-(dihydrolipoyl)lysine => Enzyme N6-(lipoyl)lysine. Reaction R07618 (lpdA), as in step 6 of module M00009.

Cysteine biosynthesis, serine => cysteine (module M00021, complete in this genome):
Step 1: L-Serine => O-Acetyl-L-serine. L-Serine + Acetyl-CoA <=> O-Acetyl-L-serine + CoA (R00586, EC 2.3.1.30). Catalysed by serine O-acetyltransferase: cysE (RZN69_02570).
Step 2: O-Acetyl-L-serine + Hydrogen sulfide => L-Cysteine. O-Acetyl-L-serine + Hydrogen sulfide <=> L-Cysteine + Acetate (R00897, EC 2.5.1.47). Catalysed by cysteine synthase: cysK (RZN69_21740).

Phosphate acetyltransferase-acetate kinase pathway, acetyl-CoA => acetate (module M00579, complete in this genome):
Step 1: Acetyl-CoA <=> Acetyl phosphate. Acetyl-CoA + Orthophosphate <=> CoA + Acetyl phosphate (R00230, EC 2.3.1.8). Catalysed by phosphate acetyltransferase: RZN69_01805; putative phosphotransacetylase: RZN69_00575.
Step 2: Acetyl phosphate <=> Acetate. ATP + Acetate <=> ADP + Acetyl phosphate (R00315, EC 2.7.2.1). Catalysed by acetate kinase: RZN69_00590.

Reductive citrate cycle (Arnon-Buchanan cycle) (module M00173, partly present):
Step 1: Acetyl-CoA <=> Pyruvate. Reaction R01196 (nifJ), as in the alternative to steps 1-3 of module M00307. Alternatively: Reaction R10866 (nifJ), as in the alternative to steps 1-3 of module M00307.
Step 2: Pyruvate => Phosphoenolpyruvate. ATP + Pyruvate + Orthophosphate <=> AMP + Phosphoenolpyruvate + Diphosphate (R00206, EC 2.7.9.1). Catalysed by pyruvate, orthophosphate dikinase: ppdK (RZN69_13355).
Step 3: Phosphoenolpyruvate => Oxaloacetate. Orthophosphate + Oxaloacetate <=> H2O + Phosphoenolpyruvate + CO2 (R00345, EC 4.1.1.31). Catalysed by phosphoenolpyruvate carboxylase: RZN69_19330.
* Alternative to steps 2-3: Pyruvate => Oxaloacetate. ATP + Pyruvate + HCO3- <=> ADP + Orthophosphate + Oxaloacetate (R00344, EC 6.4.1.1). Catalysed by pyruvate carboxylase: RZN69_04905.
Step 4: Oxaloacetate <=> (S)-Malate. Reaction R00342 (RZN69_07800), as in step 10 of module M00009.
Step 5: (S)-Malate <=> Fumarate. Reaction R01082 (RZN69_19780), as in step 9 of module M00009.
Step 6: Fumarate <=> Succinate. Reaction R02164 (RZN69_00865, RZN69_00860, RZN69_00870), as in step 8 of module M00009.
Step 7: Succinate <=> Succinyl-CoA. Reaction R00405 (sucD, sucC), as in step 7 of module M00009.
Step 8: Succinyl-CoA <=> 2-Oxoglutarate. Reaction R01197. No gene is listed for this step.
Step 9: 2-Oxoglutarate <=> Isocitrate. Reaction R00267 (RZN69_09745), as in step 3 of module M00009.
Step 10: Isocitrate => cis-Aconitate. Reaction R01900 (acnA), as in step 2 of module M00009.
Step 11: cis-Aconitate => Citrate. Reaction R01325 (acnA), as in step 2 of module M00009.
Step 12: Citrate => (3S)-Citryl-CoA. Reaction R01322. No gene is listed for this step.
Step 13: (3S)-Citryl-CoA => Oxaloacetate + Acetyl-CoA. Reaction R00354. No gene is listed for this step.

Formaldehyde assimilation, serine pathway (module M00346, partly present):
Step 1: Glycine => L-Serine. 5,10-Methylenetetrahydrofolate + Glycine + H2O <=> Tetrahydrofolate + L-Serine (R00945, EC 2.1.2.1). Catalysed by glycine hydroxymethyltransferase: glyA (RZN69_07970).
Step 2: L-Serine => Hydroxypyruvate. Reaction R00588. No gene is listed for this step.
Step 3: Hydroxypyruvate => D-Glycerate. D-Glycerate + NAD+ <=> Hydroxypyruvate + NADH + H+ (R01388, EC 1.1.1.29). Catalysed by glycerate dehydrogenase: RZN69_02530.
Step 4: D-Glycerate => 2-Phospho-D-glycerate. Reaction R08572. No gene is listed for this step.
Step 5: 2-Phospho-D-glycerate <=> Phosphoenolpyruvate. Reaction R00658 (eno), as in step 9 of module M00001.
Step 6: Phosphoenolpyruvate => Oxaloacetate. Reaction R00345 (RZN69_19330), as in step 3 of module M00173.
Step 7: Oxaloacetate <=> (S)-Malate. Reaction R00342 (RZN69_07800), as in step 10 of module M00009.
Step 8: (S)-Malate => L-Malyl-CoA. Reaction R01256. No gene is listed for this step.
Step 9: L-Malyl-CoA <=> Glyoxylate. Reaction R00473. No gene is listed for this step.
Step 10: Glyoxylate => Glycine. Reaction R00588. No gene is listed for this step.

Semi-phosphorylative Entner-Doudoroff pathway, gluconate => glycerate-3P (module M00308, partly present):
Step 1: D-Gluconic acid => 2-Dehydro-3-deoxy-D-gluconate. Reaction R01538. No gene is listed for this step.
Step 2: 2-Dehydro-3-deoxy-D-gluconate => 2-Dehydro-3-deoxy-6-phospho-D-gluconate. ATP + 2-Dehydro-3-deoxy-D-gluconate <=> ADP + 2-Dehydro-3-deoxy-6-phospho-D-gluconate (R01541, EC 2.7.1.45). Catalysed by 2-dehydro-3-deoxygluconokinase: RZN69_20455.
Step 3: 2-Dehydro-3-deoxy-6-phospho-D-gluconate <=> D-Glyceraldehyde 3-phosphate + Pyruvate (R05605, EC 4.1.2.14). Catalysed by 2-dehydro-3-deoxyphosphogluconate aldolase / (4S)-4-hydroxy-2-oxoglutarate aldolase: eda (RZN69_12370).
Step 4: D-Glyceraldehyde 3-phosphate <=> 3-Phospho-D-glyceroyl phosphate. Reaction R01061 (gap), as in step 6 of module M00001.
Step 5: 3-Phospho-D-glyceroyl phosphate <=> 3-Phospho-D-glycerate. Reaction R01512 (RZN69_12180), as in step 7 of module M00001.

Serine biosynthesis, glycerate-3P => serine (module M00020, partly present):
Step 1: 3-Phospho-D-glycerate => 3-Phosphonooxypyruvate. 3-Phospho-D-glycerate + NAD+ <=> 3-Phosphonooxypyruvate + NADH + H+ (R01513, EC 1.1.1.95). Catalysed by D-3-phosphoglycerate dehydrogenase / 2-oxoglutarate reductase: serA (RZN69_02030), RZN69_20465.
Step 2: 3-Phosphonooxypyruvate => O-Phospho-L-serine. Reaction R04173. No gene is listed for this step.
Step 3: O-Phospho-L-serine => L-Serine. O-Phospho-L-serine + H2O <=> L-Serine + Orthophosphate (R00582, EC 3.1.3.3). Catalysed by phosphoserine / homoserine phosphotransferase: thrH (RZN69_04825).

Propanoyl-CoA metabolism, propanoyl-CoA => succinyl-CoA (module M00741, partly present):
Step 1: Propanoyl-CoA => (S)-Methylmalonyl-CoA. Reaction R01859. No gene is listed for this step.
Step 2: (S)-Methylmalonyl-CoA => (R)-Methylmalonyl-CoA. (R)-Methylmalonyl-CoA <=> (S)-Methylmalonyl-CoA (R02765, EC 5.1.99.1). Catalysed by methylmalonyl-CoA/ethylmalonyl-CoA epimerase: mce (RZN69_16420).
Step 3: (R)-Methylmalonyl-CoA <=> Succinyl-CoA (R00833, EC 5.4.99.2). Catalysed by methylmalonyl-CoA mutase: RZN69_16425, scpA (RZN69_16430).

Further reactions:
* Acetyl-CoA => Malonyl-CoA. ATP + Acetyl-CoA + HCO3- <=> ADP + Orthophosphate + Malonyl-CoA (R00742, EC 6.4.1.2). Catalysed by acetyl-CoA carboxylase, biotin carboxylase subunit: accC (RZN69_02325); acetyl-CoA carboxylase carboxyl transferase subunit alpha: RZN69_10020; acetyl-CoA carboxylase carboxyl transferase subunit beta: accD (RZN69_05615); acetyl-CoA carboxylase biotin carboxyl carrier protein: accB (RZN69_02330).
* (2S)-Ethylmalonyl-CoA <=> (2R)-Ethylmalonyl-CoA (R09979, EC 5.1.99.1). Catalysed by methylmalonyl-CoA/ethylmalonyl-CoA epimerase: mce.
* D-Erythrose 4-phosphate + Glycerone phosphate => Sedoheptulose 1,7-bisphosphate. Sedoheptulose 1,7-bisphosphate <=> Glycerone phosphate + D-Erythrose 4-phosphate (R01829, EC 4.1.2.13). Catalysed by fructose-bisphosphate aldolase, class I: RZN69_05200.
* Hydrogen peroxide => Oxygen. 2 Hydrogen peroxide <=> Oxygen + 2 H2O (R00009, EC 1.11.1.6). Catalysed by catalase: RZN69_01305.
* (S)-Malate <=> Pyruvate. (S)-Malate + NAD+ <=> Pyruvate + CO2 + NADH + H+ (R00214, EC 1.1.1.38). Catalysed by malate dehydrogenase (oxaloacetate-decarboxylating): RZN69_10175.
* Acetate => Acetyl-CoA. ATP + Acetate + CoA <=> AMP + Diphosphate + Acetyl-CoA (R00235, EC 6.2.1.1). Catalysed by acetyl-CoA synthetase: acs (RZN69_09075).
* 10-Formyltetrahydrofolate => 5,10-Methenyltetrahydrofolate. 5,10-Methenyltetrahydrofolate + H2O <=> 10-Formyltetrahydrofolate + H+ (R01655, EC 3.5.4.9). Catalysed by methylenetetrahydrofolate dehydrogenase (NADP+) / methenyltetrahydrofolate cyclohydrolase: folD (RZN69_01045).
* 5,10-Methenyltetrahydrofolate => 5,10-Methylenetetrahydrofolate. 5,10-Methylenetetrahydrofolate + NADP+ <=> 5,10-Methenyltetrahydrofolate + NADPH (R01220, EC 1.5.1.5). Catalysed by methylenetetrahydrofolate dehydrogenase (NADP+) / methenyltetrahydrofolate cyclohydrolase: folD.
* D-Ribose 5-phosphate <=> 5-Phospho-alpha-D-ribose 1-diphosphate. ATP + D-Ribose 5-phosphate <=> AMP + 5-Phospho-alpha-D-ribose 1-diphosphate (R01049, EC 2.7.6.1). Catalysed by ribose-phosphate pyrophosphokinase: RZN69_21420.
* (Z)-But-2-ene-1,2,3-tricarboxylate <=> (2S,3R)-3-Hydroxybutane-1,2,3-tricarboxylate. (2S,3R)-3-Hydroxybutane-1,2,3-tricarboxylate <=> (Z)-But-2-ene-1,2,3-tricarboxylate + H2O (R04425, EC 4.2.1.99). Catalysed by aconitate hydratase A / 2-methylisocitrate dehydratase: acnA.
* Crotonoyl-CoA => Butanoyl-CoA. Butanoyl-CoA + NAD+ <=> Crotonoyl-CoA + NADH + H+ (R01171, EC 1.3.1.44). Catalysed by enoyl-[acyl-carrier protein] reductase / trans-2-enoyl-CoA reductase (NAD+): RZN69_02550.
* 2-Oxoglutarate => Succinyl-CoA. 2-Oxoglutarate + CoA + NAD+ <=> Succinyl-CoA + CO2 + NADH + H+ (R08549, EC 1.2.1.105). Catalysed by 2-oxoglutarate dehydrogenase E1 component: RZN69_03900; dihydrolipoyl dehydrogenase: lpdA; 2-oxoglutarate dehydrogenase E2 component (dihydrolipoamide succinyltransferase): odhB.
* alpha-D-Glucose 6-phosphate <=> beta-D-Fructose 6-phosphate (R02740, EC 5.3.1.9). Catalysed by glucose-6-phosphate isomerase: RZN69_06660.
* L-Serine => Ammonia + Pyruvate. L-Serine <=> Pyruvate + Ammonia (R00220, EC 4.3.1.19). Catalysed by threonine dehydratase: RZN69_05850.
* D-Gluconic acid => 6-Phospho-D-gluconate. ATP + D-Gluconic acid <=> ADP + 6-Phospho-D-gluconate (R01737, EC 2.7.1.12). Catalysed by gluconokinase: RZN69_00925.
* Links beta-D-Glucose and D-Glucono-1,5-lactone. beta-D-Glucose + NAD+ <=> D-Glucono-1,5-lactone + NADH + H+ (R01520, EC 1.1.1.47). Catalysed by glucose 1-dehydrogenase: RZN69_02090.
* Links beta-D-Glucose and D-Glucono-1,5-lactone. beta-D-Glucose + NADP+ <=> D-Glucono-1,5-lactone + NADPH + H+ (R01521, EC 1.1.1.47). Catalysed by glucose 1-dehydrogenase: RZN69_02090.

Modules complete in this genome:
* Cysteine biosynthesis, serine => cysteine (M00021)
* Citrate cycle, first carbon oxidation, oxaloacetate => 2-oxoglutarate (M00010)
* Citrate cycle, second carbon oxidation, 2-oxoglutarate => oxaloacetate (M00011)
* Glycolysis, core module involving three-carbon compounds (M00002)
* Pentose phosphate pathway (Pentose phosphate cycle) (M00004)
* PRPP biosynthesis, ribose-5P => PRPP (M00005)
* Pentose phosphate pathway, oxidative phase, glucose-6P => ribulose-5P (M00006)
* Glycolysis (Embden-Meyerhof pathway), glucose => pyruvate (M00001)
* Pentose phosphate pathway, non-oxidative phase, fructose-6P => ribose-5P (M00007)
* Citrate cycle (TCA cycle, Krebs cycle) (M00009)
* Glycine cleavage system (M00621)
* Phosphate acetyltransferase-acetate kinase pathway, acetyl-CoA => acetate (M00579)
* CAM (Crassulacean acid metabolism), dark (M00168)
* Pyruvate oxidation, pyruvate => acetyl-CoA (M00307)
